One subsystem of 640132.3 (emmamglass/ProbioticsAndWomensHealth), a genome-scale metabolic model of Segniliparus rotundus DSM 44985: 10 reactions and 12 genes.
The model file names no subsystems; reactions are grouped by the subsystem or pathway that their identifiers have in BiGG, VMH, KEGG or MetaCyc, so a group may be only a fragment of its pathway.
Identifiers like srt:Srot_0630 are KEGG genes, often of other species, which seem to stand in for this genome's matching genes.

1. D-Mannose 6-phosphate 1,6-phosphomutase, EC 5.4.2.8
   D-Mannose1-phosphate <=> D-mannose-6-phosphate  (cytosol)
   Genes: srt:Srot_0630 or srt:Srot_2667

2. D-mannose-6-phosphate aldose-ketose-isomerase, EC 5.3.1.8
   D-mannose-6-phosphate <=> 6-O-phosphonato-beta-D-fructofuranose  (cytosol)
   Genes: srt:Srot_0632 or jte:ASJ30_11140

3. ATP:D-fructose 6-phosphotransferase, EC 2.7.1.1, 2.7.1.4
   ATP + D-Fructose <=> 6-O-phosphonato-beta-D-fructofuranose + ADP + H+  (cytosol)
   Genes: micg:GJV80_01630

4. Diphosphate:Beta-D-Fructose-6-Phosphate 1-Phosphotransferase, EC 2.7.1.90
   PPi + 6-O-phosphonato-beta-D-fructofuranose <=> 1,6-di-O-phosphonato-beta-D-fructofuranose + Phosphate + H+  (cytosol)
   Genes: srt:Srot_1137

5. D-Fructose 1-phosphate D-glyceraldehyde-3-phosphate-lyase, EC 4.1.2.13
   D-fructose-1-phosphate <=> Glycerone-phosphate + D-Glyceraldehyde  (cytosol)
   Genes: srt:Srot_1615

6. beta-D-Fructan fructohydrolase, EC 3.2.1.80
   Levan + H2O <=> D-Fructose  (cytosol)
   Genes: marf:CJ739_2575

7. D-Glucitol:NAD+ 2-oxidoreductase, EC 1.1.1.124, 1.1.1.138, 1.1.1.14
   Sorbitol + NAD <=> NADH + H+ + D-Fructose  (cytosol)
   Genes: ypa:YPA_1997

8. D-Mannitol:NAD+ 2-oxidoreductase, EC 1.1.1.11, 1.1.1.124, 1.1.1.138
   D-Mannitol + NAD <=> NADH + H+ + D-Fructose  (cytosol)
   Genes: srt:Srot_2878

9. Mannose-1-Phosphate Guanylyltransferase, EC 2.7.7.13
   GTP + D-Mannose1-phosphate => PPi + GDP-mannose  (cytosol)
   Genes: srt:Srot_2673

10. D-Allose-6-Phosphate Aldose-Ketose-Isomerase, EC 5.3.1.-
   D-Allose 6-phosphate <=> Allulose 6-phosphate  (cytosol)
   Genes: srt:Srot_1899

Genes: micg:GJV80_01630, srt:Srot_1137, srt:Srot_0632, jte:ASJ30_11140, srt:Srot_0630, srt:Srot_2667, srt:Srot_1615, marf:CJ739_2575, srt:Srot_2673, ypa:YPA_1997, srt:Srot_1899, srt:Srot_2878

Subsystem: Fructose and mannose metabolism